One subsystem of AGORA 1.03 Brachyspira pilosicoli B2904, a genome-scale metabolic model of Brachyspira pilosicoli B2904: 4 reactions and 3 genes.

1. Adenine Phosphoribosyltransferase, EC 2.4.2.7, 2.4.2.8
   Adenine + 5-Phospho-alpha-D-ribose 1-diphosphate -> AMP + Diphosphate  (cytosol)
   Genes: g.24488.CDS.2520

2. Guanine Phosphoribosyltransferase, EC 2.4.2.22, 2.4.2.7, 2.4.2.8
   Guanine + 5-Phospho-alpha-D-ribose 1-diphosphate -> GMP + Diphosphate  (cytosol)
   Genes: g.24488.CDS.716 or g.24488.CDS.400

3. Hypoxanthine Phosphoribosyltransferase (Hypoxanthine), EC 2.4.2.8
   Hypoxanthine + 5-Phospho-alpha-D-ribose 1-diphosphate -> IMP + Diphosphate  (cytosol)
   Genes: g.24488.CDS.716

4. uracil phosphoribosyltransferase, EC 2.4.2.9
   5-Phospho-alpha-D-ribose 1-diphosphate + uracil -> Diphosphate + UMP  (cytosol)

Subsystem: Nucleotide salvage pathway